Valine, Leucine, and Isoleucine Metabolism in Escherichia coli str. K-12 substr. MG1655
Subsystem of model (coltonlloyd/OptAux), a genome-scale metabolic model of Escherichia coli str. K-12 substr. MG1655. It holds 16 reactions and 15 genes.

1. Dihydroxy-acid dehydratase (2,3-dihydroxy-3-methylbutanoate), EC 4.2.1.9
   (R)-2,3-Dihydroxy-3-methylbutanoate → H2O + 3-Methyl-2-oxobutanoate  (cytosol)
   Genes: ilvD [b3771]

2. 2-isopropylmalate synthase, EC 2.3.3.13
   H2O + Acetyl-CoA + 3-Methyl-2-oxobutanoate → Coenzyme A + H+ + 3-Carboxy-3-hydroxy-4-methylpentanoate  (cytosol)
   Genes: leuA [b0074]

3. 2-isopropylmalate hydratase, EC 4.2.1.33
   2-Isopropylmaleate + H2O ⇌ 3-Carboxy-3-hydroxy-4-methylpentanoate  (cytosol)
   Genes: leuD [b0071] and leuC [b0072]

4. Valine transaminase, EC 2.6.1.42, 2.6.1.6
   2-Oxoglutarate + L-Valine ⇌ L-Glutamate + 3-Methyl-2-oxobutanoate  (cytosol)
   Genes: ilvE [b3770]

5. Valine-pyruvate aminotransferase, EC 2.6.1.66
   L-Alanine + 3-Methyl-2-oxobutanoate ⇌ Pyruvate + L-Valine  (cytosol)
   Genes: avtA [b3572]

6. 2-aceto-2-hydroxybutanoate synthase, EC 2.2.1.6
   2-Oxobutanoate + Pyruvate + H+ → (S)-2-Aceto-2-hydroxybutanoate + CO2  (cytosol)
   Genes: (ilvN [b3670] and ilvB [b3671]) or (ilvI [b0077] and ilvH [b0078])

7. Ketol-acid reductoisomerase (2-Acetolactate), EC 1.1.1.86
   (S)-2-Aceto-2-hydroxybutanoate + Nicotinamide adenine dinucleotide phosphate - reduced + H+ ⇌ (R)-2,3-Dihydroxy-3-methylpentanoate + Nicotinamide adenine dinucleotide phosphate  (cytosol)
   Genes: ilvC [b3774]

8. Dihydroxy-acid dehydratase (2,3-dihydroxy-3-methylpentanoate), EC 4.2.1.9
   (R)-2,3-Dihydroxy-3-methylpentanoate → (S)-3-Methyl-2-oxopentanoate + H2O  (cytosol)
   Genes: ilvD [b3771]

9. Isoleucine transaminase, EC 2.6.1.42
   2-Oxoglutarate + L-Isoleucine ⇌ (S)-3-Methyl-2-oxopentanoate + L-Glutamate  (cytosol)
   Genes: ilvE [b3770]

10. Leucine transaminase (irreversible), EC 2.6.1.42, 2.6.1.6, 2.6.1.67
   L-Glutamate + 4-Methyl-2-oxopentanoate → 2-Oxoglutarate + L-Leucine  (cytosol)
   Genes: ilvE [b3770] or tyrB [b4054]

11. Acetolactate synthase, EC 2.2.1.6
   2 Pyruvate + H+ → CO2 + (S)-2-Acetolactate  (cytosol)
   Genes: (ilvN [b3670] and ilvB [b3671]) or (ilvI [b0077] and ilvH [b0078])

12. Ketol-acid reductoisomerase (2,3-dihydroxy-3-methylbutanoate), EC 1.1.1.383, 1.1.1.86
   Nicotinamide adenine dinucleotide phosphate + (R)-2,3-Dihydroxy-3-methylbutanoate ⇌ Nicotinamide adenine dinucleotide phosphate - reduced + H+ + (S)-2-Acetolactate  (cytosol)
   Genes: ilvC [b3774]

13. 3-isopropylmalate dehydrogenase, EC 1.1.1.85
   3-Carboxy-2-hydroxy-4-methylpentanoate + Nicotinamide adenine dinucleotide → 3-Carboxy-4-methyl-2-oxopentanoate + Nicotinamide adenine dinucleotide - reduced + H+  (cytosol)
   Genes: leuB [b0073]

14. 2-Oxo-4-methyl-3-carboxypentanoate decarboxylation, EC 1.1.1.85
   3-Carboxy-4-methyl-2-oxopentanoate + H+ → CO2 + 4-Methyl-2-oxopentanoate  (cytosol)
   Genes: none (spontaneous)

15. 3-isopropylmalate dehydratase, EC 4.2.1.33
   3-Carboxy-2-hydroxy-4-methylpentanoate ⇌ 2-Isopropylmaleate + H2O  (cytosol)
   Genes: leuD [b0071] and leuC [b0072]

16. L-threonine deaminase, EC 4.3.1.19
   L-Threonine → 2-Oxobutanoate + Ammonium  (cytosol)
   Genes: tdcB [b3117] or ilvA [b3772]

Genes: ilvN, ilvB, ilvI, ilvH, ilvD, ilvE, leuB, leuD, leuC, leuA, ilvC, tyrB, tdcB, ilvA, avtA